AGORA2 Clostridium perfringens B str ATCC 3626: Tetrahydrobiopterin metabolism
Organism: Clostridium perfringens B str ATCC 3626
3 reactions and 2 genes.

1. 6, 7-Dihydropteridine Reductase (DHPR), EC 1.5.1.34
   6,7-dihydrobiopterin + H+ + NADH -> NAD+ + 5,6,7,8-tetrahydrobiopterin  (cytosol)
   Genes: AC1_RS07945

2. GTP Cyclohydrolase I (GTPCI), EC 3.5.4.16
   GTP + H2O -> 7,8-dihydroneopterin 3-triphosphate(4-) + Formate + H+  (cytosol)
   Genes: AC1_RS10425

3. NADPH:6, 7-Dihydropteridine Oxidoreductase Ec:1.5.1.34 (r0398)
   6,7-dihydrobiopterin + H+ + NADPH -> NADP+ + 5,6,7,8-tetrahydrobiopterin  (cytosol)
   Genes: AC1_RS07945